One subsystem of 1739422.0 (lanl/friendlyNets), a genome-scale metabolic model of Streptococcus sp. HMSC065C01: 13 reactions and 10 genes.
The model file names no subsystems; reactions are grouped by the subsystem or pathway that their identifiers have in BiGG, VMH, KEGG or MetaCyc, so a group may be only a fragment of its pathway.

- D-Ribose + ATP → ADP + H+ + ribose-5-phosphate in the cytosol. ATP:D-ribose 5-phosphotransferase (EC 2.7.1.15), encoded by WP_070595369.1.
- ribose-5-phosphate ⇌ D-Ribulose5-phosphate in the cytosol. D-ribose-5-phosphate aldose-ketose-isomerase (EC 5.3.1.6), encoded by WP_070594529.1.
- D-Ribulose5-phosphate ⇌ D-Xylulose5-phosphate in the cytosol. D-Ribulose-5-phosphate 3-epimerase (EC 5.1.3.1), encoded by WP_070594476.1.
- Phosphate + D-Xylulose5-phosphate → H2O + Glyceraldehyde3-phosphate + Acetylphosphate in the cytosol. D-Xylulose 5-phosphate D-glyceraldehyde-3-phosphate-lyase (adding phosphate; acetyl-phosphate-forming) (EC 4.1.2.22, 4.1.2.9), encoded by WP_070595436.1.
- deoxyribose-5-phosphate ⇌ Acetaldehyde + Glyceraldehyde3-phosphate in the cytosol. 2-deoxy-D-ribose-5-phosphate acetaldehyde-lyase (D-glyceraldehyde-3-phosphate-forming) (EC 4.1.2.4), encoded by WP_003001619.1.
- Formaldehyde + D-Ribulose5-phosphate → D-arabino-6-Phospho-hex-3-ulose in the cytosol. D-arabino-hex-3-ulose-6-phosphate formaldehyde-lyase (D-ribulose-5-phosphate-forming) (EC 4.1.2.43), no gene assigned.
- D-arabino-6-Phospho-hex-3-ulose → 6-O-phosphonato-beta-D-fructofuranose in the cytosol. D-arabino-hex-3-ulose-6-phosphate isomerase (EC 5.3.1.27), no gene assigned.
- ATP + ribose-5-phosphate ⇌ AMP + H+ + PRPP in the cytosol. ATP:D-ribose-5-phosphate diphosphotransferase (EC 2.7.6.1), encoded by WP_003007186.1 or WP_049490632.1.
- Ribose 1-phosphate ⇌ ribose-5-phosphate in the cytosol. D-Ribose 1,5-phosphomutase (EC 5.4.2.2, 5.4.2.7), encoded by WP_003011617.1.
- 6-phospho-D-glucono-1-5-lactone + H2O → H+ + 6-Phospho-D-gluconate in the cytosol. 6-Phospho-D-glucono-1,5-lactone lactonohydrolase (EC 3.1.1.31), encoded by WP_070595048.1.
- NADP + 6-Phospho-D-gluconate → NADPH + CO2 + D-Ribulose5-phosphate in the cytosol. 6-Phospho-D-gluconate:NADP+ 2-oxidoreductase (decarboxylating) (EC 1.1.1.351, 1.1.1.44), encoded by WP_003008422.1.
- deoxyribose-1-phosphate ⇌ deoxyribose-5-phosphate in the cytosol. 2-Deoxy-D-ribose 1-phosphate 1,5-phosphomutase (EC 5.4.2.7), encoded by WP_003011617.1.
- ADP + H+ + deoxyribose-5-phosphate ⇌ Thyminose + ATP in the cytosol. Deoxyribokinase (EC 2.7.1.15), encoded by WP_070595369.1.

Subsystem: Pentose phosphate pathway